Cofactor and Prosthetic Group Biosynthesis in an organism or community that the file does not name
Subsystem of SRR9275163.asm1 (Gibbons-Lab/2021_microbiome_course_data), a genome-scale metabolic model of an organism or community that the file does not name. It holds 103 reactions and 72 genes.
The model file names no subsystems; reactions are grouped by the subsystem or pathway that their identifiers have in BiGG, VMH, KEGG or MetaCyc, so a group may be only a fragment of its pathway.

1. 4-amino-4-deoxychorismate synthase, EC 2.6.1.85
   Chorismate + L-Glutamine -> 4-amino-4-deoxychorismate + L-Glutamate  (cytosol)
   Genes: k141_1_25 or k141_44_34 or (k141_1_25 and k141_44_34)
   Rhea 11672, 11673; KEGG R01716; MetaNetX MNXR95440

2. 4-aminobenzoate synthase, EC 4.1.3.38
   4-amino-4-deoxychorismate -> 4-Aminobenzoate + H+ + Pyruvate  (cytosol)
   Genes: k141_1_25
   Rhea 16201, 16202; KEGG R05553; MetaNetX MNXR95436

3. Dihydropteroate synthase, EC 2.5.1.15
   4-Aminobenzoate + 6-hydroxymethyl-dihydropterin pyrophosphate -> Dihydropteroate + Diphosphate  (cytosol)
   Genes: k141_20_38
   Rhea 19949, 19950; KEGG R03067; MetaNetX MNXR140085

4. Dihydrofolate synthase, EC 6.3.2.12, 6.3.2.17
   ATP + Dihydropteroate + L-Glutamate -> ADP + 7,8-Dihydrofolate + H+ + Phosphate  (cytosol)
   Genes: k141_32_55
   Rhea 23584, 23585; KEGG R02237; MetaNetX MNXR140043

5. Dihydrofolate reductase, EC 1.5.1.3
   7,8-Dihydrofolate + H+ + NADPH <-> NADP+ + 5,6,7,8-Tetrahydrofolate  (cytosol)
   Genes: k141_20_17 or k141_20_19 or k141_20_38
   Rhea 15009, 15010; KEGG R00939; MetaNetX MNXR97401

6. 1-deoxy-D-xylulose 5-phosphate synthase, EC 2.2.1.7
   Glyceraldehyde 3-phosphate + H+ + Pyruvate -> CO2 + 1-deoxy-D-xylulose 5-phosphate  (cytosol)
   Genes: k141_58_40
   Rhea 12605, 12606; KEGG R05636; MetaNetX MNXR97831

7. 1-deoxy-D-xylulose reductoisomerase, EC 1.1.1.267
   1-deoxy-D-xylulose 5-phosphate + H+ + NADPH -> 2-C-methyl-D-erythritol 4-phosphate + NADP+  (cytosol)
   Genes: k141_57_35
   Rhea 13717, 13718; KEGG R05688; MetaNetX MNXR97830

8. 2-C-methyl-D-erythritol 4-phosphate cytidylyltransferase, EC 2.7.7.60
   2-C-methyl-D-erythritol 4-phosphate + CTP + H+ -> 4-(cytidine 5'-diphospho)-2-C-methyl-D-erythritol + Diphosphate  (cytosol)
   Genes: k141_47_70
   Rhea 13429, 13430; KEGG R05633; MetaNetX MNXR96807

9. 4-(cytidine 5'-diphospho)-2-C-methyl-D-erythritol kinase, EC 2.7.1.148
   4-(cytidine 5'-diphospho)-2-C-methyl-D-erythritol + ATP -> 2-phospho-4-(cytidine 5'-diphospho)-2-C-methyl-D-erythritol + ADP + H+  (cytosol)
   Genes: k141_38_16
   Rhea 18437, 18438; KEGG R05634; MetaNetX MNXR96558

10. 2-C-methyl-D-erythritol 2,4-cyclodiphosphate synthase, EC 4.6.1.12
   2-phospho-4-(cytidine 5'-diphospho)-2-C-methyl-D-erythritol -> 2-C-methyl-D-erythritol 2,4-cyclodiphosphate + CMP  (cytosol)
   Genes: k141_25_81
   Rhea 23864, 23865; KEGG R05637; MetaNetX MNXR101424

11. 2C-methyl-D-erythritol 2,4 cyclodiphosphate dehydratase
   2-C-methyl-D-erythritol 2,4-cyclodiphosphate + NADH -> 1-hydroxy-2-methyl-2-(E)-butenyl 4-diphosphate + H2O + NAD+  (cytosol)
   Genes: k141_57_34
   MetaNetX MNXR101448

12. 1-hydroxy-2-methyl-2-(E)-butenyl 4-diphosphate reductase (dmpp), EC 1.17.1.2
   1-hydroxy-2-methyl-2-(E)-butenyl 4-diphosphate + H+ + NADH -> Dimethylallyl diphosphate + H2O + NAD+  (cytosol)
   Genes: k141_25_76 or k141_32_63
   MetaNetX MNXR97524

13. Dimethylallyltranstransferase, EC 2.5.1.1
   Dimethylallyl diphosphate + Isopentenyl diphosphate -> Geranyl diphosphate + Diphosphate  (cytosol)
   Genes: k141_32_128
   Rhea 22408, 22409; KEGG R01658; MetaNetX MNXR97512

14. Geranyltranstransferase, EC 2.5.1.10
   Geranyl diphosphate + Isopentenyl diphosphate -> Farnesyl diphosphate + Diphosphate  (cytosol)
   Genes: k141_32_128 or k141_57_31
   Rhea 19361, 19362; KEGG R02003; MetaNetX MNXR99634

15. Octaprenyl pyrophosphate synthase, EC 2.5.1.90
   Farnesyl diphosphate + 5 Isopentenyl diphosphate -> All-trans-Octaprenyl diphosphate + 5 Diphosphate  (cytosol)
   Genes: k141_32_128
   Rhea 27798, 27799; KEGG R09248; MetaNetX MNXR102153

16. 1,4-dihydroxy-2-naphthoate octaprenyltransferase
   1,4-Dihydroxy-2-naphthoate + All-trans-Octaprenyl diphosphate -> 2-Demethylmenaquinone 8 + CO2 + H+ + Diphosphate  (cytosol)
   Genes: k141_20_6
   MetaNetX MNXR97406

17. S-adenosylmethione:2-demethylmenaquinone methyltransferase
   2-Demethylmenaquinone 8 + S-Adenosyl-L-methionine -> S-Adenosyl-L-homocysteine + H+ + Menaquinone 8  (cytosol)
   MetaNetX MNXR95823

18. L-aspartate oxidase
   L-Aspartate + Menaquinone 8 -> H+ + Iminoaspartate + Menaquinol 8  (cytosol)
   Genes: k141_32_78
   Rhea 29191, 29192; MetaNetX MNXR96092

19. Quinolinate synthase, EC 2.5.1.72
   Dihydroxyacetone phosphate + Iminoaspartate -> 2 H2O + Phosphate + Quinolinate  (cytosol)
   Genes: k141_32_77
   Rhea 25888, 25889; KEGG R04292; MetaNetX MNXR103400

20. Nicotinate-nucleotide diphosphorylase (carboxylating), EC 2.4.2.19
   2 H+ + 5-Phospho-alpha-D-ribose 1-diphosphate + Quinolinate -> CO2 + Nicotinate D-ribonucleotide + Diphosphate  (cytosol)
   Genes: k141_32_79
   Rhea 12733, 12734; KEGG R03348; MetaNetX MNXR101980

21. 1,4-dihydroxy-2-naphthoate octaprenyltransferase, EC 2.5.1.74
   1,4-Dihydroxy-2-naphthoate + H+ + All-trans-Octaprenyl diphosphate -> 2-Demethylmenaquinol 8 + CO2 + Diphosphate  (cytosol)
   Genes: k141_20_6
   Rhea 30099, 30100; MetaNetX MNXR97408

22. Hydroxybenzoate octaprenyltransferase, EC 2.5.1.39
   4-Hydroxybenzoate + All-trans-Octaprenyl diphosphate -> 3-Octaprenyl-4-hydroxybenzoate + Diphosphate  (cytosol)
   Rhea 27782, 27783; KEGG R05615; MetaNetX MNXR100566

23. Octaprenyl-hydroxybenzoate decarboxylase, EC 4.1.1.98
   3-Octaprenyl-4-hydroxybenzoate + H+ -> 2-Octaprenylphenol + CO2  (cytosol)
   Rhea 27778, 27779; KEGG R04986; MetaNetX MNXR102201

24. 2-Octaprenylphenol hydroxylase
   2-Octaprenylphenol + 0.5 O2 -> 2-Octaprenyl-6-hydroxyphenol  (cytosol)
   Genes: k141_51_7
   MetaNetX MNXR102203

25. Undecaprenyl diphosphate synthase, EC 2.5.1.31
   Farnesyl diphosphate + 8 Isopentenyl diphosphate + H+ -> 8 Diphosphate + Undecaprenyl diphosphate  (cytosol)
   Genes: k141_57_31
   MetaNetX MNXR105043

26. 1-hydroxy-2-methyl-2-(E)-butenyl 4-diphosphate reductase (ipdp), EC 1.17.1.2
   1-hydroxy-2-methyl-2-(E)-butenyl 4-diphosphate + H+ + NADH -> H2O + Isopentenyl diphosphate + NAD+  (cytosol)
   Genes: k141_25_76 or k141_32_63
   MetaNetX MNXR100874

27. Thiazole phosphate synthesis
   ATP + L-Cysteine + 1-deoxy-D-xylulose 5-phosphate + L-Tyrosine -> 4-Hydroxy-benzyl alcohol + 4-Methyl-5-(2-phosphoethyl)-thiazole + L-Alanine + AMP + CO2 + H2O + H+ + Diphosphate  (cytosol)
   Genes: k141_32_80 or k141_54_10 or k141_54_11 or (k141_32_80 and k141_54_10) or (k141_32_80 and k141_54_11) or (k141_54_10 and k141_54_11) or (k141_32_80 and k141_54_10 and k141_54_11)
   MetaNetX MNXR104858

28. Thiamine-phosphate diphosphorylase, EC 2.5.1.3
   2-Methyl-4-amino-5-hydroxymethylpyrimidine diphosphate + 4-Methyl-5-(2-phosphoethyl)-thiazole + H+ -> Diphosphate + Thiamin monophosphate  (cytosol)
   Genes: k141_57_17 or k141_57_19
   Rhea 22328, 22329; KEGG R03223; MetaNetX MNXR104908

29. Thiamine-phosphate kinase, EC 2.7.4.16
   ATP + Thiamin monophosphate -> ADP + Thiamine diphosphate  (cytosol)
   Rhea 15913, 15914; KEGG R00617; MetaNetX MNXR104907

30. Thiamin pyrophosphatase, EC 3.6.1.-, 3.6.1.15
   H2O + Thiamine diphosphate -> H+ + Phosphate + Thiamin monophosphate  (cytosol)
   Genes: k141_47_27
   Rhea 27998, 27999; KEGG R00615; MetaNetX MNXR104756

31. Alanine transaminase
   L-Alanine + Pyridoxal 5'-phosphate -> Pyridoxamine 5'-phosphate + Pyruvate  (cytosol)
   Genes: k141_25_116
   Rhea 30023, 30024; MetaNetX MNXR95699

32. Hypothetical enyme, EC 3.1.3.74
   H2O + Pyridoxamine 5'-phosphate -> Phosphate + Pyridoxamine  (cytosol)
   Rhea 25135, 25136; KEGG R02494; MetaNetX MNXR100763

33. Pyridoxamine kinase, EC 2.7.1.35
   ATP + Pyridoxamine -> ADP + H+ + Pyridoxamine 5'-phosphate  (cytosol)
   Genes: k141_8_2
   Rhea 25104, 25105; KEGG R02493; MetaNetX MNXR103357

34. Glutamyl-tRNA synthetase, EC 6.1.1.17, 6.1.1.24
   ATP + L-Glutamate + TRNA (Glu) -> AMP + L-Glutamyl-tRNA(Glu) + Diphosphate  (cytosol)
   Genes: k141_51_39
   KEGG R05578; MetaNetX MNXR100295

35. Glutamyl-tRNA reductase, EC 1.2.1.70
   L-Glutamyl-tRNA(Glu) + H+ + NADPH -> L-Glutamate 1-semialdehyde + NADP+ + TRNA (Glu)  (cytosol)
   KEGG R04109; MetaNetX MNXR100294

36. Glutamate-1-semialdehyde aminotransferase, EC 5.4.3.8
   L-Glutamate 1-semialdehyde <-> 5-Amino-4-oxopentanoate  (cytosol)
   Genes: k141_21_3
   Rhea 14265, 14266; KEGG R02272; MetaNetX MNXR99850

37. Porphobilinogen synthase, EC 4.2.1.24
   2 5-Amino-4-oxopentanoate -> 2 H2O + H+ + Porphobilinogen  (cytosol)
   Rhea 24064, 24065; KEGG R00036; MetaNetX MNXR103095

38. Pyridoxal 5-phosphate synthase, EC 4.3.3.6
   Glyceraldehyde 3-phosphate + L-Glutamine + D-Ribulose 5-phosphate <-> L-Glutamate + 3 H2O + H+ + Phosphate + Pyridoxal 5'-phosphate  (cytosol)
   Genes: k141_58_27 or (k141_58_27 and k141_58_28)
   KEGG R07456; MetaNetX MNXR103369

39. D-alanine transaminase
   D-Alanine + Pyridoxal 5'-phosphate -> Pyridoxamine 5'-phosphate + Pyruvate  (cytosol)
   Genes: k141_25_116
   Rhea 28562, 28563; KEGG R01147; MetaNetX MNXR95697

40. Pyridoxal 5-phosphate phosphatase, EC 3.1.3.74
   H2O + Pyridoxal 5'-phosphate -> Phosphate + Pyridoxal  (cytosol)
   Genes: k141_8_224
   Rhea 20533, 20534; KEGG R00173; MetaNetX MNXR103368

41. 4-amino-2-methyl-5-phosphomethylpyrimidine synthetase
   5-amino-1-(5-phospho-D-ribosyl)imidazole + H2O + NAD+ -> 4-Amino-2-methyl-5-phosphomethylpyrimidine + 2 Formate + 3 H+ + NADH  (cytosol)
   Genes: k141_57_17
   MetaNetX MNXR142626

42. Phosphomethylpyrimidine kinase, EC 2.7.4.7
   4-Amino-2-methyl-5-phosphomethylpyrimidine + ATP -> 2-Methyl-4-amino-5-hydroxymethylpyrimidine diphosphate + ADP  (cytosol)
   Genes: k141_57_19 or k141_8_2
   MetaNetX MNXR143305

43. 5-amino-6-(5-phosphoribosylamino)uracil reductase, EC 1.1.1.193
   5-Amino-6-(5'-phosphoribosylamino)uracil + H+ + NADPH -> 5-Amino-6-(5'-phosphoribitylamino)uracil + NADP+  (cytosol)
   Genes: k141_43_18
   Rhea 17845, 17846; KEGG R03458; MetaNetX MNXR95898

44. Pyrimidine phosphatase, EC 3.1.3.-, 3.1.3.104
   5-Amino-6-(5'-phosphoribitylamino)uracil + H2O -> 4-(1-D-Ribitylamino)-5-aminouracil + Phosphate  (cytosol)
   Rhea 25197, 25198; KEGG R07280; MetaNetX MNXR96145

45. Riboflavin synthase, EC 2.5.1.78, 2.5.1.9
   4-(1-D-Ribitylamino)-5-aminouracil + 3,4-dihydroxy-2-butanone 4-phosphate -> 6,7-Dimethyl-8-(1-D-ribityl)lumazine + 2 H2O + Phosphate  (cytosol)
   KEGG R04457; MetaNetX MNXR97501

46. Riboflavin synthase, EC 2.5.1.9
   2 6,7-Dimethyl-8-(1-D-ribityl)lumazine -> 4-(1-D-Ribitylamino)-5-aminouracil + Riboflavin C17H20N4O6  (cytosol)
   Rhea 20772, 20773; KEGG R00066; MetaNetX MNXR103430

47. Riboflavin kinase, EC 2.7.1.26
   ATP + Riboflavin C17H20N4O6 -> ADP + FMN C17H19N4O9P + H+  (cytosol)
   Genes: k141_23_87
   Rhea 14357, 14358; KEGG R00549; MetaNetX MNXR103429

48. FMN adenylyltransferase, EC 2.7.7.2
   ATP + FMN C17H19N4O9P + H+ -> FAD + Diphosphate  (cytosol)
   Genes: k141_23_87
   Rhea 17237, 17238; KEGG R00161; MetaNetX MNXR95501

49. FMN reductase, EC 1.5.1.-, 1.5.1.38, 1.5.1.39
   FMN C17H19N4O9P + H+ + NADPH -> Reduced FMN + NADP+  (cytosol)
   Rhea 21624, 21625; KEGG R05706; MetaNetX MNXR99597

50. L-aspartate oxidase
   L-Aspartate + Ubiquinone-8 -> H+ + Iminoaspartate + Ubiquinol-8  (cytosol)
   Genes: k141_32_78
   Rhea 28683, 28684; MetaNetX MNXR96091

51. L-aspartate oxidase, EC 1.5.99
   L-Aspartate + Fumarate -> H+ + Iminoaspartate + Succinate  (cytosol)
   Genes: k141_32_78
   Rhea 30043, 30044; MetaNetX MNXR96093

52. L-aspartate oxidase, EC 1.4.3.16
   L-Aspartate + O2 -> Hydrogen peroxide + H+ + Iminoaspartate  (cytosol)
   Genes: k141_32_78
   Rhea 25876, 25877; KEGG R00481; MetaNetX MNXR96094

53. 3,4-Dihydroxy-2-butanone-4-phosphate synthase, EC 4.1.99.12
   D-Ribulose 5-phosphate -> 3,4-dihydroxy-2-butanone 4-phosphate + Formate  (cytosol)
   KEGG R07281; MetaNetX MNXR97178

54. 1-Deoxy-D-xylulose kinase, EC 2.7.1
   ATP + 1-deoxy-D-xylulose -> ADP + 1-deoxy-D-xylulose 5-phosphate + H+  (cytosol)
   Genes: k141_32_2 or k141_57_240
   Rhea 27990, 27991; MetaNetX MNXR97832

55. Erythrose 4-phosphate dehydrogenase, EC 1.2.1.72
   D-Erythrose 4-phosphate + H2O + NAD+ <-> 4-Phospho-D-erythronate + 2 H+ + NADH  (cytosol)
   Genes: k141_32_65
   Rhea 12056, 12057; KEGG R01825; MetaNetX MNXR97842

56. Erythronate 4-phosphate (4per) dehydrogenase, EC 1.1.1.290
   4-Phospho-D-erythronate + NAD+ <-> H+ + NADH + 2-Oxo-3-hydroxy-4-phosphobutanoate  (cytosol)
   Genes: k141_32_22
   Rhea 18829, 18830; KEGG R04210; MetaNetX MNXR102495

57. R01195
   Reduced ferredoxin + H+ + NADP+ -> Oxidized ferredoxin + NADPH  (cytosol)
   Genes: k141_51_115

58. GDP diphosphokinase, EC 2.7.6.5
   ATP + GDP -> AMP + H+ + Guanosine 3',5'-bis(diphosphate)  (cytosol)
   Genes: k141_32_108 or k141_32_141
   Rhea 28098, 28099; MetaNetX MNXR100088

59. Guanosine-3',5'-bis(diphosphate) 3'-diphosphatase, EC 3.1.7.2
   H2O + Guanosine 3',5'-bis(diphosphate) -> GDP + Diphosphate  (cytosol)
   Genes: k141_32_108 or k141_32_141
   Rhea 14253, 14254; KEGG R00336; MetaNetX MNXR103109

60. Glutathione oxidoreductase, EC 1.8.1.7
   Oxidized glutathione + H+ + NADPH <-> 2 Reduced glutathione + NADP+  (cytosol)
   Genes: k141_23_94
   Rhea 11740, 11741; KEGG R00115; MetaNetX MNXR100098

61. Glutathione hydralase (periplasmic), EC 3.4.19.13
   Reduced glutathione + H2O -> Cys Gly + L-Glutamate  (periplasm)
   Rhea 28807, 28808; KEGG R00494; MetaNetX MNXR100136

62. GTP cyclohydrolase I, EC 3.5.4.16
   GTP + H2O -> 2-Amino-4-hydroxy-6-(erythro-1,2,3-trihydroxypropyl)dihydropteridine triphosphate + Formate + H+  (cytosol)
   Genes: k141_20_37
   Rhea 17473, 17474; KEGG R00424; MetaNetX MNXR100453

63. Dihydroneopterin triphosphate pyrophosphatase, EC 3.6.1.67
   2-Amino-4-hydroxy-6-(erythro-1,2,3-trihydroxypropyl)dihydropteridine triphosphate + H2O -> Dihydroneopterin monophosphate + H+ + Diphosphate  (cytosol)
   Genes: k141_17_60 or k141_1_8 or k141_43_12 or k141_58_18
   Rhea 25302, 25303; KEGG R04638; MetaNetX MNXR97680

64. Dihydroneopterin monophosphate dephosphorylase, EC 3.6.1.-
   Dihydroneopterin monophosphate + H2O -> Dihydroneopterin + Phosphate  (cytosol)
   Genes: k141_17_60 or k141_43_12 or k141_58_18
   Rhea 25306, 25307; KEGG R04621; MetaNetX MNXR126238

65. Dihydroneopterin aldolase reversible, EC 4.1.2.25
   Dihydroneopterin <-> 6-hydroxymethyl dihydropterin + Glycolaldehyde  (cytosol)
   Genes: k141_20_39
   Rhea 10540, 10541; KEGG R03504; MetaNetX MNXR125603

66. 6-hydroxymethyl-dihydropterin pyrophosphokinase, EC 2.7.6.3
   6-hydroxymethyl dihydropterin + ATP -> 6-hydroxymethyl-dihydropterin pyrophosphate + AMP + H+  (cytosol)
   Genes: k141_20_38
   Rhea 11412, 11413; KEGG R03503; MetaNetX MNXR100694

67. GTP diphosphokinase, EC 2.7.6.5
   ATP + GTP -> AMP + Guanosine 3'-diphosphate 5'-triphosphate + H+  (cytosol)
   Genes: k141_32_108 or k141_32_141
   Rhea 22088, 22089; KEGG R00429; MetaNetX MNXR100457

68. Guanosine 3'-diphosphate 5'-triphosphate 3'-diphosphatase, EC 3.1.7.2
   Guanosine 3'-diphosphate 5'-triphosphate + H2O -> GTP + Diphosphate  (cytosol)
   Genes: k141_32_141
   Rhea 33055, 33056; MetaNetX MNXR100094

69. Guanosine-5'-triphosphate,3'-diphosphate diphosphatase, EC 3.6.1.11, 3.6.1.40
   Guanosine 3'-diphosphate 5'-triphosphate + H2O -> H+ + Phosphate + Guanosine 3',5'-bis(diphosphate)  (cytosol)
   Genes: k141_25_103 or k141_57_205
   Rhea 13073, 13074; KEGG R03409; MetaNetX MNXR100099

70. Hydroxyethylthiazole kinase, EC 2.7.1.50
   4-Methyl-5-(2-hydroxyethyl)-thiazole + ATP -> 4-Methyl-5-(2-phosphoethyl)-thiazole + ADP + H+  (cytosol)
   Genes: k141_57_16
   Rhea 24212, 24213; KEGG R04448; MetaNetX MNXR100611

71. Hydroxymethylpyrimidine kinase (ATP), EC 2.7.1.49
   4-Amino-5-hydroxymethyl-2-methylpyrimidine + ATP -> 4-Amino-2-methyl-5-phosphomethylpyrimidine + ADP + H+  (cytosol)
   Genes: k141_57_19
   MetaNetX MNXR143164

72. Isochorismate synthase, EC 5.4.4.2
   Chorismate <-> Isochorismate  (cytosol)
   Rhea 18985, 18986; KEGG R01717; MetaNetX MNXR100784

73. Lipoyl-adenylate protein ligase
   Lipoyl-AMP -> AMP + Lipoate (protein bound)  (cytosol)
   Genes: k141_13_15
   MetaNetX MNXR101080

74. L threonine kinase, EC 2.7.1.177
   ATP + L-Threonine -> ADP + H+ + L-Threonine O-3-phosphate  (cytosol)
   Genes: k141_1_24 or k141_57_152
   Rhea 33707, 33708; KEGG R06531; MetaNetX MNXR101251

75. NAD diphosphatase, EC 3.6.1.22, 3.6.1.9
   H2O + NAD+ -> AMP + 2 H+ + NMN  (cytosol)
   Genes: k141_13_20 or k141_57_77
   Rhea 11800, 11801; KEGG R00103; MetaNetX MNXR101861

76. Nicotinamide-nucleotide adenylyltransferase, EC 2.7.7.1, 2.7.7.18
   ATP + H+ + NMN -> NAD+ + Diphosphate  (cytosol)
   Genes: k141_25_113
   Rhea 21360, 21361; KEGG R00137; MetaNetX MNXR95841

77. NAD kinase, EC 2.7.1.23
   ATP + NAD+ -> ADP + H+ + NADP+  (cytosol)
   Genes: k141_25_125
   Rhea 18629, 18630; KEGG R00104; MetaNetX MNXR101882

78. NAD synthase (nh3), EC 6.3.1.5, 6.3.5.1
   ATP + Deamino-NAD+ + Ammonium -> AMP + H+ + NAD+ + Diphosphate  (cytosol)
   Genes: k141_28_12
   Rhea 21188, 21189; KEGG R00189; MetaNetX MNXR101897

79. Nicotinic acid mononucleotide pyrophosphorylase, EC 6.3.4.21
   ATP + H2O + Nicotinate + 5-Phospho-alpha-D-ribose 1-diphosphate -> ADP + Nicotinate D-ribonucleotide + Phosphate + Diphosphate  (cytosol)
   Genes: k141_47_30
   Rhea 36163, 36164; KEGG R01724; MetaNetX MNXR101909

80. PDBL_3
   Dihydroxyacetone phosphate + L-Glutamine + D-Ribulose 5-phosphate -> L-Glutamate + 3 H2O + H+ + Phosphate + Pyridoxal 5'-phosphate  (cytosol)
   Genes: k141_58_27 and k141_58_28

81. PDBL_4
   Dihydroxyacetone phosphate + L-Glutamine + Alpha-D-Ribose 5-phosphate -> L-Glutamate + 3 H2O + H+ + Phosphate + Pyridoxal 5'-phosphate  (cytosol)
   Genes: k141_58_27 and k141_58_28

82. Phosphopantothenoylcysteine decarboxylase, EC 4.1.1.36
   N-((R)-4-Phosphopantothenoyl)-L-cysteine + H+ -> CO2 + Pantetheine 4'-phosphate  (cytosol)
   Rhea 16793, 16794; KEGG R03269; MetaNetX MNXR103098

83. Pantetheine-phosphate adenylyltransferase, EC 2.7.7.3
   ATP + H+ + Pantetheine 4'-phosphate -> Dephospho-CoA + Diphosphate  (cytosol)
   Genes: k141_47_35
   Rhea 19801, 19802; KEGG R03035; MetaNetX MNXR95892

84. Dephospho-CoA kinase, EC 2.7.1.24
   ATP + Dephospho-CoA -> ADP + CoA + H+  (cytosol)
   Genes: k141_25_75
   Rhea 18245, 18246; KEGG R00130; MetaNetX MNXR97762

85. O-succinylbenzoate-CoA synthase, EC 4.2.1.113
   2-Succinyl-6-hydroxy-2,4-cyclohexadiene-1-carboxylate -> H2O + O-Succinylbenzoate  (cytosol)
   Rhea 10196, 10197; KEGG R04031; MetaNetX MNXR108605

86. O-succinylbenzoate-CoA ligase, EC 6.2.1.26
   ATP + CoA + O-Succinylbenzoate -> AMP + Diphosphate + O-Succinylbenzoyl-CoA  (cytosol)
   Genes: k141_8_87
   Rhea 17009, 17010; KEGG R04030; MetaNetX MNXR104612

87. Naphthoate synthase, EC 4.1.3.36
   O-Succinylbenzoyl-CoA -> CoA + 1,4-Dihydroxy-2-naphthoate  (cytosol)
   Rhea 15525, 15526; KEGG R04150; MetaNetX MNXR102012

88. Tyrosine lyase, EC 4.1.99.19
   S-Adenosyl-L-methionine + NADPH + L-Tyrosine -> P-Cresol + 5'-Deoxyadenosine + Dehydroglycine + H+ + L-Methionine + NADP+  (cytosol)
   Genes: k141_54_11
   Rhea 26361, 26362; MetaNetX MNXR104993

89. 5'-deoxyadenosine nuclosidase
   5'-Deoxyadenosine + H2O -> 5'-deoxyribose + Adenine  (cytosol)
   Genes: k141_47_64
   Rhea 29859, 29860; MetaNetX MNXR95069

90. Uroporphyrinogen-III synthase, EC 4.2.1.75
   Hydroxymethylbilane -> H2O + Uroporphyrinogen III  (cytosol)
   Rhea 18965, 18966; KEGG R03165; MetaNetX MNXR105139

91. Uroporphyrinogen decarboxylase (uroporphyrinogen III), EC 4.1.1.37
   4 H+ + Uroporphyrinogen III -> 4 CO2 + Coproporphyrinogen III  (cytosol)
   Rhea 19865, 19866; KEGG R03197; MetaNetX MNXR105140

92. Coproporphyrinogen oxidase (O2 required), EC 1.3.3.3
   Coproporphyrinogen III + 2 H+ + O2 -> 2 CO2 + 2 H2O + Protoporphyrinogen IX  (cytosol)
   Genes: k141_8_205
   Rhea 18257, 18258; KEGG R03220; MetaNetX MNXR96880

93. Protoporphyrinogen oxidase (aerobic), EC 1.3.3.4
   1.5 O2 + Protoporphyrinogen IX -> 3 H2O + Protoporphyrin  (cytosol)
   MetaNetX MNXR103128

94. Ferrochelatase, EC 4.99.1.1
   Fe2+ + Protoporphyrin -> 2 H+ + Protoheme  (cytosol)
   Rhea 22584, 22585; KEGG R00310; MetaNetX MNXR99471

95. Oxygen Independent coproporphyrinogen-III oxidase, EC 1.3.98.3, 1.3.99.22
   2 S-Adenosyl-L-methionine + Coproporphyrinogen III -> 2 CO2 + 2 5'-Deoxyadenosine + 2 L-Methionine + Protoporphyrinogen IX  (cytosol)
   Genes: k141_8_205
   Rhea 15425, 15426; KEGG R06895; MetaNetX MNXR96881

96. 3-methyl-2-oxobutanoate hydroxymethyltransferase, EC 2.1.2.11
   3-Methyl-2-oxobutanoate + H2O + 5,10-Methylenetetrahydrofolate -> 2-Dehydropantoate + 5,6,7,8-Tetrahydrofolate  (cytosol)
   Rhea 11824, 11825; KEGG R01226; MetaNetX MNXR101702

97. 2-dehydropantoate 2-reductase, EC 1.1.1.169
   2-Dehydropantoate + H+ + NADPH -> NADP+ + (R)-Pantoate  (cytosol)
   Genes: k141_51_96 or k141_51_97
   Rhea 16233, 16234; KEGG R02472; MetaNetX MNXR97779

98. Pantothenate synthase, EC 6.3.2.1
   Beta-Alanine + ATP + (R)-Pantoate -> AMP + H+ + (R)-Pantothenate + Diphosphate  (cytosol)
   Genes: k141_31_72
   Rhea 10912, 10913; KEGG R02473; MetaNetX MNXR102345

99. Pantothenate kinase, EC 2.7.1.33
   ATP + (R)-Pantothenate -> D-4'-Phosphopantothenate + ADP + H+  (cytosol)
   Genes: k141_58_9
   Rhea 16373, 16374; KEGG R03018; MetaNetX MNXR103050

100. 4-Hydroxy-L-threonine kinase, EC 2.7.1
   4-Hydroxy-L-threonine + ATP -> ADP + H+ + O-Phospho-4-hydroxy-L-threonine  (cytosol)
   Rhea 28787, 28788; MetaNetX MNXR95023

101. 4-Hydroxy-L-threonine synthase, EC 4.2.3.1
   H2O + O-Phospho-4-hydroxy-L-threonine -> 4-Hydroxy-L-threonine + Phosphate  (cytosol)
   Genes: k141_25_117
   Rhea 30659, 30660; KEGG R05086; MetaNetX MNXR95024

102. Pyridoxine 5-phosphate phosphatase, EC 3.1.3.74
   H2O + Pyridoxine 5'-phosphate -> Phosphate + Pyridoxine  (cytosol)
   Genes: k141_8_224
   Rhea 25112, 25113; KEGG R01911; MetaNetX MNXR102440

103. Pyridoxine kinase, EC 2.7.1.35
   ATP + Pyridoxine -> ADP + H+ + Pyridoxine 5'-phosphate  (cytosol)
   Genes: k141_8_2
   Rhea 25108, 25109; KEGG R01909; MetaNetX MNXR103362